Pathway: O-Antigen nucleotide sugar biosynthesis - Enterobacter sp. T2
KEGG pathway enz00541
Organism: Enterobacter sp. T2 (Prokaryotes > Bacteria > Enterobacteria > Enterobacter)
The steps and any description are KEGG's general ones. This genome's genes are matched to them by orthology.
Only part of this genome's gene assignments is listed here.
Class: Metabolism > Glycan biosynthesis and metabolism

ADP-LDmanHep biosynthesis, sedoheptulose-7P => ADP-LDmanHep (module M00064, complete in this genome)
1. Sedoheptulose 7-phosphate <=> D-glycero-beta-D-manno-Heptose 7-phosphate (R05645, EC 5.3.1.28). Catalysed by D-sedoheptulose 7-phosphate isomerase: lpcA (G0034_04390).
2. D-glycero-beta-D-manno-Heptose 7-phosphate => D-glycero-beta-D-manno-Heptose 1,7-bisphosphate. ATP + D-glycero-beta-D-manno-Heptose 7-phosphate <=> ADP + D-glycero-beta-D-manno-Heptose 1,7-bisphosphate (R05646, EC 2.7.1.167). Catalysed by D-beta-D-heptose 7-phosphate kinase / D-beta-D-heptose 1-phosphate adenosyltransferase: hldE (G0034_19575).
3. D-glycero-beta-D-manno-Heptose 1,7-bisphosphate => D-glycero-beta-D-manno-Heptose 1-phosphate. D-glycero-beta-D-manno-Heptose 1,7-bisphosphate + H2O <=> D-glycero-beta-D-manno-Heptose 1-phosphate + Orthophosphate (R05647, EC 3.1.3.82). Catalysed by D-glycero-D-manno-heptose 1,7-bisphosphate phosphatase: gmhB (G0034_04255).
4. D-glycero-beta-D-manno-Heptose 1-phosphate => ADP-D-glycero-beta-D-manno-heptose. ATP + D-glycero-beta-D-manno-Heptose 1-phosphate <=> Diphosphate + ADP-D-glycero-beta-D-manno-heptose (R05644, EC 2.7.7.70). Catalysed by D-beta-D-heptose 7-phosphate kinase / D-beta-D-heptose 1-phosphate adenosyltransferase: hldE.
5. ADP-D-glycero-beta-D-manno-heptose <=> ADP-L-glycero-beta-D-manno-heptose (R05176, EC 5.1.3.20). Catalysed by ADP-L-glycero-D-manno-heptose 6-epimerase: rfaD (G0034_00560).

Und-P-alpha-L-Ara4N biosynthesis, UDP-Glc => UDP-L-Ara4FN => Und-P-alpha-L-Ara4N (module M00761, complete in this genome)
1. UDP-glucose => UDP-glucuronate. UDP-glucose + H2O + 2 NAD+ <=> UDP-glucuronate + 2 NADH + 2 H+ (R00286, EC 1.1.1.22). Catalysed by UDPglucose 6-dehydrogenase: ugd (G0034_15165).
2. UDP-glucuronate => UDP-L-Ara4O. UDP-glucuronate + NAD+ <=> UDP-L-Ara4O + CO2 + NADH + H+ (R07658, EC 1.1.1.305). Catalysed by UDP-4-amino-4-deoxy-L-arabinose formyltransferase / UDP-glucuronic acid dehydrogenase (UDP-4-keto-hexauronic acid decarboxylating): arnA (G0034_21540).
3. UDP-L-Ara4O => UDP-L-Ara4N. UDP-L-Ara4O + L-Glutamate <=> UDP-L-Ara4N + 2-Oxoglutarate (R07659, EC 2.6.1.87). Catalysed by UDP-4-amino-4-deoxy-L-arabinose-oxoglutarate aminotransferase: arnB (G0034_21550).
4. UDP-L-Ara4N => UDP-L-Ara4FN. 10-Formyltetrahydrofolate + UDP-L-Ara4N <=> Tetrahydrofolate + UDP-L-Ara4FN (R07660, EC 2.1.2.13). Catalysed by UDP-4-amino-4-deoxy-L-arabinose formyltransferase / UDP-glucuronic acid dehydrogenase (UDP-4-keto-hexauronic acid decarboxylating): arnA.
5. UDP-L-Ara4FN => Undecaprenyl phosphate alpha-L-Ara4FN. UDP-L-Ara4FN + di-trans,poly-cis-Undecaprenyl phosphate <=> Undecaprenyl phosphate alpha-L-Ara4FN + UDP (R07661, EC 2.4.2.53). Catalysed by undecaprenyl-phosphate 4-deoxy-4-formamido-L-arabinose transferase: arnC (G0034_21545).
6. Undecaprenyl phosphate alpha-L-Ara4FN => Undecaprenyl phosphate alpha-L-Ara4N. Reaction R07662.

CMP-KDO biosynthesis, ribulose-5P => CMP-KDO (module M00063, complete in this genome)
1. D-Ribulose 5-phosphate <=> D-Arabinose 5-phosphate. D-Arabinose 5-phosphate <=> D-Ribulose 5-phosphate (R01530, EC 5.3.1.13). Catalysed by arabinose-5-phosphate isomerase: kdsD (G0034_20325).
2. D-Arabinose 5-phosphate => 3-Deoxy-D-manno-octulosonate 8-phosphate. 3-Deoxy-D-manno-octulosonate 8-phosphate + Orthophosphate <=> Phosphoenolpyruvate + D-Arabinose 5-phosphate + H2O (R03254, EC 2.5.1.55). Catalysed by 2-dehydro-3-deoxyphosphooctonate aldolase (KDO 8-P synthase): kdsA (G0034_12915).
3. 3-Deoxy-D-manno-octulosonate 8-phosphate => 3-Deoxy-D-manno-octulosonate. 3-Deoxy-D-manno-octulosonate 8-phosphate + H2O <=> 3-Deoxy-D-manno-octulosonate + Orthophosphate (R03350, EC 3.1.3.45). Catalysed by 3-deoxy-D-manno-octulosonate 8-phosphate phosphatase (KDO 8-P phosphatase): kdsC (G0034_20330).
4. 3-Deoxy-D-manno-octulosonate => CMP-3-deoxy-D-manno-octulosonate. CTP + 3-Deoxy-D-manno-octulosonate <=> Diphosphate + CMP-3-deoxy-D-manno-octulosonate (R03351, EC 2.7.7.38). Catalysed by 3-deoxy-manno-octulosonate cytidylyltransferase (CMP-KDO synthetase): kdsB (G0034_07500).

dTDP-L-Rha biosynthesis, Glc-1P => dTDP-L-Rha (module M00793, complete in this genome)
1. D-Glucose 1-phosphate => dTDP-glucose. dTTP + D-Glucose 1-phosphate <=> Diphosphate + dTDP-glucose (R02328, EC 2.7.7.24). Catalysed by glucose-1-phosphate thymidylyltransferase: rfbA (G0034_15185).
2. dTDP-glucose => dTDP-4-oxo-6-deoxy-D-glucose. dTDP-glucose <=> dTDP-4-oxo-6-deoxy-D-glucose + H2O (R06513, EC 4.2.1.46). Catalysed by dTDP-glucose 4,6-dehydratase: rfbB (G0034_15190).
3. dTDP-4-oxo-6-deoxy-D-glucose <=> dTDP-4-dehydro-beta-L-rhamnose (R06514, EC 5.1.3.13). Catalysed by dTDP-4-dehydrorhamnose 3,5-epimerase: rfbC (G0034_15175).
4. dTDP-4-dehydro-beta-L-rhamnose => dTDP-L-rhamnose. dTDP-L-rhamnose + NADP+ <=> dTDP-4-dehydro-beta-L-rhamnose + NADPH + H+ (R02777, EC 1.1.1.133). Catalysed by dTDP-4-dehydrorhamnose reductase: rfbD (G0034_15180).

dTDP-D-Fuc4NAc biosynthesis, Glc-1P => dTDP-D-Fuc4NAc (module M01025, complete in this genome)
1. D-Glucose 1-phosphate => dTDP-glucose. Reaction R02328 (rfbA), as in step 1 of module M00793.
2. dTDP-glucose => dTDP-4-oxo-6-deoxy-D-glucose. Reaction R06513 (rfbB), as in step 2 of module M00793.
3. dTDP-4-oxo-6-deoxy-D-glucose => dTDP-4-amino-4,6-dideoxy-D-galactose. dTDP-4-amino-4,6-dideoxy-D-galactose + 2-Oxoglutarate <=> dTDP-4-oxo-6-deoxy-D-glucose + L-Glutamate (R04438, EC 2.6.1.59). Catalysed by dTDP-4-amino-4,6-dideoxygalactose transaminase: rffA (G0034_22310).
4. dTDP-4-amino-4,6-dideoxy-D-galactose => dTDP-4-acetamido-4,6-dideoxy-alpha-D-galactose. Acetyl-CoA + dTDP-4-amino-4,6-dideoxy-D-galactose <=> CoA + dTDP-4-acetamido-4,6-dideoxy-alpha-D-galactose (R10142, EC 2.3.1.210). Catalysed by dTDP-4-amino-4,6-dideoxy-D-galactose acyltransferase: rffC (G0034_22315).

GDP-L-Fuc biosynthesis, GDP-Man => GDP-L-Fuc (module M01016, complete in this genome)
1. GDP-mannose => GDP-4-dehydro-6-deoxy-D-mannose. GDP-mannose <=> GDP-4-dehydro-6-deoxy-D-mannose + H2O (R00888, EC 4.2.1.47). Catalysed by GDPmannose 4,6-dehydratase: gmd (G0034_15305).
2. GDP-4-dehydro-6-deoxy-D-mannose => GDP-L-fucose. GDP-L-fucose + NADP+ <=> GDP-4-dehydro-6-deoxy-D-mannose + NADPH + H+ (R05692, EC 1.1.1.271). Catalysed by GDP-L-fucose synthase: G0034_15300.

UDP-ManNAcA biosynthesis, UDP-GlcNAc => UDP-ManNAcA (module M01014, complete in this genome)
1. UDP-N-acetyl-alpha-D-glucosamine <=> UDP-N-acetyl-D-mannosamine (R00420, EC 5.1.3.14). Catalysed by UDP-N-acetylglucosamine 2-epimerase (non-hydrolysing): wecB (G0034_22325).
2. UDP-N-acetyl-D-mannosamine => UDP-N-acetyl-D-mannosaminouronate. UDP-N-acetyl-D-mannosamine + 2 NAD+ + H2O <=> UDP-N-acetyl-D-mannosaminouronate + 2 NADH + 2 H+ (R03317, EC 1.1.1.336). Catalysed by UDP-N-acetyl-D-mannosaminuronic acid dehydrogenase: wecC (G0034_22320).

GDP-DDmanHep biosynthesis, sedoheptulose-7P => GDP-DDmanHep (module M01028, partly present)
1. Sedoheptulose 7-phosphate <=> D-glycero-alpha-D-manno-Heptose 7-phosphate (R09769, EC 5.3.1.28). Catalysed by D-sedoheptulose 7-phosphate isomerase: lpcA.
2. D-glycero-alpha-D-manno-Heptose 7-phosphate => D-glycero-alpha-D-manno-Heptose 1,7-bisphosphate. Reaction R09770.
3. D-glycero-alpha-D-manno-Heptose 1,7-bisphosphate => D-glycero-alpha-D-manno-Heptose 1-phosphate. D-glycero-alpha-D-manno-Heptose 1,7-bisphosphate + H2O <=> D-glycero-alpha-D-manno-Heptose 1-phosphate + Orthophosphate (R09771, EC 3.1.3.83). Catalysed by D-glycero-D-manno-heptose 1,7-bisphosphate phosphatase: gmhB.
4. D-glycero-alpha-D-manno-Heptose 1-phosphate => GDP-D-glycero-alpha-D-manno-heptose. Reaction R09772.

Further reactions
- D-Mannose 1-phosphate <=> GDP-mannose. GTP + D-Mannose 1-phosphate <=> Diphosphate + GDP-mannose (R00885, EC 2.7.7.13). Catalysed by mannose-1-phosphate guanylyltransferase: G0034_15245, cpsB (G0034_15285).
- D-Glucose 1-phosphate <=> UDP-glucose. UTP + D-Glucose 1-phosphate <=> Diphosphate + UDP-glucose (R00289, EC 2.7.7.9). Catalysed by UTP--glucose-1-phosphate uridylyltransferase: galU (G0034_12770), galF (G0034_15250).
- N-Acetyl-alpha-D-glucosamine 1-phosphate => UDP-N-acetyl-alpha-D-glucosamine. UTP + N-Acetyl-alpha-D-glucosamine 1-phosphate <=> Diphosphate + UDP-N-acetyl-alpha-D-glucosamine (R00416, EC 2.7.7.23). Catalysed by bifunctional UDP-N-acetylglucosamine pyrophosphorylase / glucosamine-1-phosphate N-acetyltransferase: glmU (G0034_23095).

Modules complete in this genome
- CMP-KDO biosynthesis, ribulose-5P => CMP-KDO (M00063)
- ADP-LDmanHep biosynthesis, sedoheptulose-7P => ADP-LDmanHep (M00064)
- Und-P-alpha-L-Ara4N biosynthesis, UDP-Glc => UDP-L-Ara4FN => Und-P-alpha-L-Ara4N (M00761)
- dTDP-L-Rha biosynthesis, Glc-1P => dTDP-L-Rha (M00793)
- GDP-L-Fuc biosynthesis, GDP-Man => GDP-L-Fuc (M01016)
- UDP-ManNAcA biosynthesis, UDP-GlcNAc => UDP-ManNAcA (M01014)
- dTDP-D-Fuc4NAc biosynthesis, Glc-1P => dTDP-D-Fuc4NAc (M01025)
